1263007.0 (lanl/friendlyNets): Purine metabolism
Organism: Firmicutes bacterium CAG:176
51 reactions and 29 genes.
The model file names no subsystems; reactions are grouped by the subsystem or pathway that their identifiers have in BiGG, VMH, KEGG or MetaCyc, so a group may be only a fragment of its pathway.

reaction | equation | compartment | EC | gene rule | PMID
rxn01962_c0: XTP pyrophosphohydrolase | XTP + H2O => XMP + PPi + 2 H+ | cytosol | 3.6.1.-, 3.6.1.19, 3.6.1.66 | CDA82324.1 | -
rxn00917_c0: Xanthosine-5'-phosphate:L-glutamine amido-ligase (AMP-forming) | L-Glutamine + H2O + ATP + XMP => PPi + AMP + L-Glutamate + 3 H+ + GMP | cytosol | 6.3.5.2 | CDA81019.1 or CDA81019.1 | -
rxn00913_c0: Guanosine 5'-monophosphate phosphohydrolase | GMP + H2O => Guanosine + Phosphate | cytosol | 3.1.3.5 | CDA81466.1 | -
rxn01548_c0: guanosine:phosphate alpha-D-ribosyltransferase | Phosphate + Guanosine <=> Guanine + Ribose 1-phosphate | cytosol | 2.4.2.1, 2.4.2.15 | CDA82262.1 | -
rxn00915_c0: GMP:diphosphate 5-phospho-alpha-D-ribosyltransferase | PRPP + Guanine => PPi + H+ + GMP | cytosol | 2.4.2.22, 2.4.2.7, 2.4.2.8 | CDA81406.1 | -
rxn00239_c0: ATP:GMP phosphotransferase | ATP + H+ + GMP <=> ADP + GDP | cytosol | 2.7.4.8 | CDA80907.1 | -
rxn01446_c0: Deoxyguanosine:orthophosphate ribosyltransferase | Phosphate + Deoxyguanosine <=> Guanine + deoxyribose-1-phosphate | cytosol | 2.4.2.1, 2.4.2.4 | CDA82262.1 | -
rxn01225_c0: Guanine aminohydrolase | H2O + H+ + Guanine => NH3 + XAN | cytosol | 3.5.4.3 | CDA81666.1 or CDA81612.1 | -
rxn01297_c0: hypoxanthine:NAD+ oxidoreductase | NAD + H2O + HYXN <=> NADH + XAN + H+ | cytosol | 1.17.1.4 | CDA82176.1 or CDA82178.1 or CDA82174.1 or CDA82175.1 | -
rxn01522_c0: xanthine:NAD+ oxidoreductase | H2O + NAD + XAN => Urate + NADH + H+ | cytosol | 1.1.1.204, 1.17.1.4 | (CDA82176.1 or CDA82178.1) and CDA82174.1 and CDA82175.1 | -
rxn01544_c0: XMP:pyrophosphate phosphoribosyltransferase | PRPP + XAN => PPi + H+ + XMP | cytosol | 2.4.2.22, 2.4.2.8 | CDA81018.1 | -
rxn01961_c0: Xanthosine 5'-phosphate phosphohydrolase | H2O + XMP => Xanthosine + Phosphate | cytosol | 3.1.3.5 | CDA81466.1 | -
rxn01649_c0: Xanthosine:orthophosphate ribosyltransferase | Phosphate + Xanthosine <=> XAN + Ribose 1-phosphate | cytosol | 2.4.2.-, 2.4.2.1 | CDA82262.1 | -
rxn01358_c0: inosine:phosphate alpha-D-ribosyltransferase | Phosphate + Inosine <=> Ribose 1-phosphate + HYXN | cytosol | 2.4.2.1, 2.4.2.15 | CDA82262.1 | -
rxn00836_c0: IMP:diphosphate phospho-D-ribosyltransferase | PRPP + HYXN => PPi + H+ + IMP | cytosol | 2.4.2.8 | CDA81406.1 | -
rxn00838_c0: IMP:L-aspartate ligase (GDP-forming) | GTP + L-Aspartate + IMP => Phosphate + GDP + 2 H+ + Adenylosuccinate | cytosol | 6.3.4.4 | CDA81682.1 | -
rxn00800_c0: N6-(1,2-dicarboxyethyl)AMP AMP-lyase (fumarate-forming) | Adenylosuccinate <=> Fumarate + AMP | cytosol | 4.3.2.2 | CDA81681.1 or CDA81681.1 | -
rxn03136_c0: 1-(5'-Phosphoribosyl)-5-amino-4-(N-succinocarboxamide)-imidazole AMP-lyase | SAICAR <=> H+ + Fumarate + AICAR | cytosol | 4.3.2.2 | CDA81681.1 | -
rxn03039_c0: 1-(5'-Phosphoribosyl)-5-amino-4-imidazolecarboxamide:pyrophosphate phosphoribosyltransferase | AICAR + PPi + H+ <=> 5-Amino-4-imidazolecarboxyamide + PRPP | cytosol | 2.4.2.7 | CDA82095.1 | -
rxn00139_c0: AMP:diphosphate phospho-D-ribosyltransferase | PRPP + Adenine => PPi + AMP + H+ | cytosol | 2.4.2.7, 2.4.2.8 | CDA82095.1 | -
rxn00831_c0: Inosine 5'-monophosphate phosphohydrolase | H2O + IMP => Phosphate + Inosine | cytosol | 3.1.3.5, 3.1.3.99 | CDA81466.1 | -
rxn00130_c0: AMP aminohydrolase | NH3 + IMP => H2O + AMP + H+ | cytosol | 3.5.4.17, 3.5.4.6 | - | -
rxn01985_c0: Deoxyinosine:orthophosphate ribosyltransferase | Deoxyinosine + Phosphate <=> HYXN + deoxyribose-1-phosphate | cytosol | 2.4.2.1, 2.4.2.4 | CDA82262.1 | -
rxn01859_c0: Deoxyadenosine:orthophosphate ribosyltransferase | Deoxyadenosine + Phosphate <=> deoxyribose-1-phosphate + Adenine | cytosol | 2.4.2.1 | CDA82262.1 | -
rxn00926_c0: Adenine aminohydrolase | H2O + H+ + Adenine => NH3 + HYXN | cytosol | 3.5.4.2 | CDA82094.1 or CDA82093.1 | -
rxn01138_c0: Adenosine:phosphate alpha-D-ribosyltransferase | Phosphate + Adenosine <=> Adenine + Ribose 1-phosphate | cytosol | 2.4.2.1 | CDA82262.1 | -
rxn00242_c0: guanosine-3',5'-bis(diphosphate) 3'-diphosphohydrolase | Guanosine 3',5'-bis(diphosphate) + H2O => GDP + PPi | cytosol | 3.1.7.2 | CDA81692.1 | -
rxn00514_c0: Inosine 5'-triphosphate pyrophosphohydrolase | ITP + H2O => PPi + 2 H+ + IMP | cytosol | 3.6.1.-, 3.6.1.19, 3.6.1.8 | CDA82324.1 | -
rxn00097_c0: ATP:AMP phosphotransferase | ATP + AMP + H+ <=> 2 ADP | cytosol | 2.7.4.3 | CDA81353.1 | -
rxn05234_c0: 2'-Deoxyguanosine 5'-triphosphate:oxydized-thioredoxin 2'-oxidoreductase | GTP + trdrd => dGTP + H2O + trdox | cytosol | 1.17.4.2 | CDA81012.1 | -
rxn01351_c0: 2'-Deoxyguanosine 5'-triphosphate diphosphohydrolase | H2O + dGTP => PPi + 2 H+ + dGMP | cytosol | 3.6.1.-, 3.6.1.19 | CDA81906.1 | -
rxn01445_c0: 2'-Deoxyguanosine 5'-monophosphate phosphohydrolase | dGMP + H2O => Deoxyguanosine + Phosphate | cytosol | 3.1.3.5 | CDA81466.1 | -
rxn01444_c0: ATP:deoxyguanosine 5'-phosphotransferase | ATP + Deoxyguanosine => ADP + H+ + dGMP | cytosol | 2.7.1.113 | - | -
rxn01509_c0: ATP:(d)GMP phosphotransferase | ATP + H+ + dGMP <=> dGDP + ADP | cytosol | 2.7.4.12, 2.7.4.8 | CDA80907.1 | -
rxn00132_c0: Adenosine 5'-monophosphate phosphohydrolase | H2O + AMP => Adenosine + Phosphate | cytosol | 3.1.3.5 | CDA81466.1 | -
rxn00775_c0: ADPribose ribophosphohydrolase | ADPribose + H2O => AMP + 2 H+ + ribose-5-phosphate | cytosol | 3.6.1.-, 3.6.1.13, 3.6.1.21 | CDA82156.1 | -
rxn00303_c0: ATP:GTP 3'-diphosphotransferase | ATP + GTP => Guanosine 5'-triphosphate,3'-diphosphate + AMP + 2 H+ | cytosol | 2.7.6.5 | CDA81593.1 or CDA81692.1 | -
rxn02521_c0: 2',3'-Cyclic AMP 3'-nucleotidohydrolase | 2',3'-Cyclic AMP + H2O => 3'-AMP + H+ | cytosol | 3.1.4.16 | CDA81209.1 | -
rxn03483_c0: 2',3'-Cyclic GMP 3'-nucleotidohydrolase | 2',3'-Cyclic GMP + H2O => Gp + H+ | cytosol | 3.1.4.16 | CDA81209.1 | -
rxn00241_c0: GTP phosphohydrolase (vesicle-releasing) | H2O + GTP => Phosphate + GDP + H+ | cytosol | 3.6.1.15, 3.6.1.5, 3.6.5.1 | CDA80916.1 or CDA81545.1 | -
rxn00301_c0: GTP diphosphohydrolase (diphosphate-forming) | H2O + GTP => PPi + 2 H+ + GMP | cytosol | 3.6.1.19, 3.6.1.8 | CDA81906.1 | -
rxn05233_c0: 2'-Deoxyguanosine 5'-diphosphate:oxidized-thioredoxin 2'-oxidoreductase | GDP + trdrd => H2O + dGDP + trdox | cytosol | 1.17.4.1 | CDA82257.1 | -
rxn00114_c0: ATP:carbamate phosphotransferase | ATP + CO2 + NH3 <=> ADP + 2 H+ + Carbamoylphosphate | cytosol | 2.7.2.2 | CDA81607.1 | -
rxn00063_c0: ATP diphosphohydrolase (diphosphate-forming) | H2O + ATP => PPi + AMP + 2 H+ | cytosol | 3.6.1.8 | CDA81906.1 | -
rxn02518_c0: 2'-Deoxyinosine-5'-triphosphate pyrophosphohydrolase | dITP + H2O => dIMP + PPi + 2 H+ | cytosol | 3.6.1.-, 3.6.1.19 | CDA82324.1 | -
rxn05232_c0: 2'-Deoxyadenosine 5'-triphosphate:oxydized-thioredoxin 2'-oxidoreductase | ATP + trdrd => H2O + dATP + trdox | cytosol | 1.17.4.2 | CDA81012.1 | -
rxn04457_c0: rxn04457 | 5-Hydroxy-2-oxo-4-ureido-2,5-dihydro-1H-imidazole-5-carboxylate => (R)-Allantoin + CO2 | cytosol | - | - | -
rxn00237_c0: ATP:GDP phosphotransferase | ATP + GDP => ADP + GTP | cytosol | 2.7.4.6 | - | -
rxn01127_c0: ATP:dAMP phosphotransferase | dAMP + ATP + H+ <=> ADP + dADP | cytosol | 2.7.4.11, 2.7.4.3 | CDA81353.1 | -
rxn01507_c0: 2'-Deoxyadenosine 5'-monophosphate phosphohydrolase | H2O + dAMP => Phosphate + Deoxyadenosine | cytosol | 3.1.3.5 | CDA81466.1 | -
rxn01508_c0: ATP:deoxyadenosine 5'-phosphotransferase | ATP + Deoxyadenosine => ADP + H+ + dAMP | cytosol | 2.7.1.76 | - | -